One subsystem of AGORA2 Staphylococcus epidermidis 14 1 R1 SE, a genome-scale metabolic model of Staphylococcus epidermidis 14 1 R1 SE, version 2.01: 7 reactions and 13 genes.

- 2-Hydroxy-3-oxoadipate + CO2 <=> 2-Oxoglutarate + glyoxylate + H+ in the cytosol. 2-Hydroxy-3-oxoadipate glyoxylate-lyase (carboxylating), encoded by HMPREF9956_RS07640.
- Oxidized ferredoxin + 2 L-glutamate <=> 2-Oxoglutarate + Reduced ferredoxin + L-glutamine in the cytosol. glu-L[c]:ferredoxin oxidoreductase (transaminating) (EC 1.4.7.1), encoded by 1000590.6.1681_5.peg. MetaNetX MNXR35431.
- glyoxylate + H2O + NAD+ => 2 H+ + NADH + oxalate(2-) in the cytosol. Glyoxylate Oxidase, encoded by HMPREF9956_RS05475 or HMPREF9956_RS06515 or WP_002475465.1 or WP_002475608.1 or WP_002447113.1 or WP_002475118.1. MetaNetX MNXR100304.
- glyoxylate + H+ + NADH => glycolate + NAD+ in the cytosol. Glycolate dehydrogenase (NAD) (EC 1.1.1.26), encoded by ((HMPREF9956_RS01910 or HMPREF9956_RS01360) and (HMPREF9956_RS01910 or HMPREF9956_RS01360)) or (HMPREF9956_RS01360 or HMPREF9956_RS01910). MetaNetX MNXR2759.
- glyoxylate + H+ + NADPH => glycolate + NADP+ in the cytosol. Glycolate Dehydrogenase (NADP) (EC 1.1.1.79), encoded by (HMPREF9956_RS01360 or HMPREF9956_RS01910) and (HMPREF9956_RS01910 or HMPREF9956_RS01360). Rhea 10995; KEGG R00465; MetaNetX MNXR100332.
- Formate + NAD+ => CO2 + NADH in the cytosol. Formate Dehydrogenase (EC 1.2.1.2), encoded by HMPREF9956_RS01935 or HMPREF9956_RS04515. Rhea 15988; KEGG R00519; MetaNetX MNXR99475.
- 2-phosphonatoglycolate(3-) + H2O => glycolate + phosphate in the cytosol. Phosphoglycolate Phosphatase (EC 3.1.3.18), encoded by HMPREF9956_RS07730. MetaNetX MNXR4193.

Genes: HMPREF9956_RS07640, HMPREF9956_RS01935, HMPREF9956_RS04515, 1000590.6.1681_5.peg, HMPREF9956_RS05475, HMPREF9956_RS06515, WP_002475465.1, WP_002475608.1, WP_002447113.1, WP_002475118.1, HMPREF9956_RS01910, HMPREF9956_RS01360, HMPREF9956_RS07730

Subsystem: Glyoxylate and dicarboxylate metabolism